SRR9220580.asm1 (Gibbons-Lab/2021_microbiome_course_data): Transport, Outer Membrane Porin (part 2 of 2)
Organism: an organism or community that the file does not name
287 reactions and 13 genes.
The model file names no subsystems; reactions are grouped by the subsystem or pathway that their identifiers have in BiGG, VMH, KEGG or MetaCyc, so a group may be only a fragment of its pathway.

reaction | equation | compartment | EC | gene rule | PMID
Glyceraldehyde transport via diffusion (extracellular to periplasm) | D-Glyceraldehyde [extracellular space] <-> D-Glyceraldehyde [periplasm] | several | - | k141_26_135 or k141_273_266 or k141_639_75 or k141_718_264 or k141_720_252 | -
Glycine betaine transport via diffusion (extracellular to periplasm) | Glycine betaine [extracellular space] <-> Glycine betaine [periplasm] | several | - | k141_26_135 or k141_273_266 or k141_639_75 or k141_718_264 or k141_720_252 | -
Glycerol-2-phosphate transport via diffusion (extracellular to periplasm) | Glycerol 2-phosphate [extracellular space] <-> Glycerol 2-phosphate [periplasm] | several | - | k141_26_135 or k141_273_266 or k141_639_75 or k141_718_264 or k141_720_252 | -
Glycerol-3-phosphate transport via diffusion (extracellular to periplasm) | Glycerol 3-phosphate [extracellular space] <-> Glycerol 3-phosphate [periplasm] | several | - | k141_26_135 or k141_273_266 or k141_639_75 or k141_718_264 or k141_720_252 | -
D-glycerate transport via diffusion (extracellular to periplasm) | (R)-Glycerate [extracellular space] <-> (R)-Glycerate [periplasm] | several | - | k141_26_135 or k141_273_266 or k141_639_75 or k141_718_264 or k141_720_252 | -
Glycolate transport via diffusion (extracellular to periplasm) | Glycolate [extracellular space] <-> Glycolate [periplasm] | several | - | k141_26_135 or k141_273_266 or k141_639_75 or k141_718_264 or k141_720_252 | -
Glycerol transport via diffusion (extracellular to periplasm) | Glycerol [extracellular space] <-> Glycerol [periplasm] | several | - | k141_26_135 or k141_273_266 or k141_639_75 or k141_718_264 or k141_720_252 | -
Glycine transport via diffusion (extracellular to periplasm) | Glycine [extracellular space] <-> Glycine [periplasm] | several | - | k141_26_135 or k141_273_266 or k141_639_75 or k141_718_264 or k141_720_252 | -
GMP transport via diffusion (extracellular to periplasm) | GMP [extracellular space] <-> GMP [periplasm] | several | - | k141_26_135 or k141_273_266 or k141_639_75 or k141_718_264 or k141_720_252 | -
Guanosine transport via diffusion (extracellular to periplasm) | Guanosine [extracellular space] <-> Guanosine [periplasm] | several | - | k141_26_135 or k141_273_266 or k141_639_75 or k141_718_264 or k141_720_252 | -
Glutathione transport via diffusion (extracellular to periplasm) | Reduced glutathione [extracellular space] <-> Reduced glutathione [periplasm] | several | - | k141_26_135 or k141_273_266 or k141_639_75 or k141_718_264 or k141_720_252 | -
GTP transport via diffusion (extracellular to periplasm) | GTP [extracellular space] <-> GTP [periplasm] | several | - | k141_26_135 or k141_273_266 or k141_639_75 or k141_718_264 or k141_720_252 | -
Hydrogen peroxide transport via diffusion (external) | Hydrogen peroxide [extracellular space] <-> Hydrogen peroxide [periplasm] | several | - | k141_26_135 or k141_273_266 or k141_639_75 or k141_718_264 or k141_720_252 (can also be spontaneous) | -
H2O transport via diffusion (extracellular to periplasm) | H2O [extracellular space] <-> H2O [periplasm] | several | - | k141_26_107 or k141_26_135 or k141_273_266 or k141_576_21 or k141_639_75 or k141_718_264 or k141_720_224 or k141_720_252 (can also be spontaneous) | -
H2s transport via diffusion (extracellular to periplasm) | Hydrogen sulfide [extracellular space] <-> Hydrogen sulfide [periplasm] | several | - | k141_26_135 or k141_273_266 or k141_639_75 or k141_718_264 or k141_720_252 | -
Hydrogen transport via diffusion (extracellular to periplasm) | Hydrogen [extracellular space] <-> Hydrogen [periplasm] | several | - | k141_26_135 or k141_273_266 or k141_639_75 or k141_718_264 or k141_720_252 or (k141_639_136 and k141_720_209) | -
3-hydroxycinnamic acid transport via diffusion (extracellular to periplasm) | 3-hydroxycinnamic acid [extracellular space] <-> 3-hydroxycinnamic acid [periplasm] | several | - | k141_26_135 or k141_273_266 or k141_639_75 or k141_718_264 or k141_720_252 | -
Mercury (Hg+2) transport via diffusion (extracellular to periplasm) | Mercury charged 2 [extracellular space] <-> Mercury charged 2 [periplasm] | several | - | k141_26_135 or k141_273_266 or k141_639_75 or k141_718_264 or k141_720_252 | -
L-histidine transport via diffusion (extracellular to periplasm) | L-Histidine [extracellular space] <-> L-Histidine [periplasm] | several | - | k141_26_135 or k141_273_266 or k141_639_75 or k141_718_264 or k141_720_252 | -
L-homoserine transport via diffusion (extracellular to periplasm) | L-Homoserine [extracellular space] <-> L-Homoserine [periplasm] | several | - | k141_26_135 or k141_273_266 or k141_639_75 or k141_718_264 or k141_720_252 | -
3-(3-hydroxyphenyl)propionate transport via diffusion (extracellular to periplasm) | 3-(3-hydroxy-phenyl)propionate [extracellular space] <-> 3-(3-hydroxy-phenyl)propionate [periplasm] | several | - | k141_26_135 or k141_273_266 or k141_639_75 or k141_718_264 or k141_720_252 | -
Hexanoate transport via diffusion (extracellular to periplasm) | Hexanoate (n-C6:0) [extracellular space] <-> Hexanoate (n-C6:0) [periplasm] | several | - | k141_26_135 or k141_273_266 or k141_639_75 or k141_718_264 or k141_720_252 | -
Hypoxanthine transport via diffusion (extracellular to periplasm) | Hypoxanthine [extracellular space] <-> Hypoxanthine [periplasm] | several | - | k141_26_135 or k141_273_266 or k141_639_75 or k141_718_264 or k141_720_252 | -
Proton transport via diffusion (extracellular to periplasm) | H+ [extracellular space] <-> H+ [periplasm] | several | - | k141_26_135 or k141_273_266 or k141_639_75 or k141_718_264 or k141_720_252 | -
Citrate transport via diffusion extracellular to periplasm | Isocitrate [extracellular space] <-> Isocitrate [periplasm] | several | - | k141_26_135 or k141_273_266 or k141_639_75 or k141_720_252 | -
L-idonate transport via diffusion (extracellular to periplasm) | L-Idonate [extracellular space] <-> L-Idonate [periplasm] | several | - | k141_26_135 or k141_273_266 or k141_639_75 or k141_718_264 or k141_720_252 | -
L-isoleucine transport via diffusion (extracellular to periplasm) | L-Isoleucine [extracellular space] <-> L-Isoleucine [periplasm] | several | - | k141_26_135 or k141_273_266 or k141_639_75 or k141_718_264 or k141_720_252 | -
IMP transport via diffusion (extracellular to periplasm) | IMP [extracellular space] <-> IMP [periplasm] | several | - | k141_26_135 or k141_273_266 or k141_639_75 or k141_718_264 or k141_720_252 | -
Indole transport via diffusion (extracellular to periplasm) | Indole [extracellular space] <-> Indole [periplasm] | several | - | k141_26_135 or k141_273_266 or k141_639_75 or k141_718_264 or k141_720_252 | -
Inositol transport via diffusion (extracellular to periplasm) | Myo-Inositol [extracellular space] <-> Myo-Inositol [periplasm] | several | - | k141_26_135 or k141_273_266 or k141_639_75 or k141_718_264 or k141_720_252 | -
Isethionate transport via diffusion (extracellular to periplasm) | Isethionic acid [extracellular space] <-> Isethionic acid [periplasm] | several | - | k141_26_135 or k141_273_266 or k141_639_75 or k141_718_264 or k141_720_252 | -
Potassium transport via diffusion (extracellular to periplasm) | Potassium [extracellular space] <-> Potassium [periplasm] | several | - | k141_26_135 or k141_273_266 or k141_639_75 or k141_718_264 or k141_720_252 | -
L-alanyl-D-glutamate transport via diffusion (extracellular to periplasm) | L-alanine-D-glutamate [extracellular space] <-> L-alanine-D-glutamate [periplasm] | several | - | k141_26_135 or k141_273_266 or k141_639_75 or k141_720_252 | -
L-alanyl-L-glutamate transport via diffusion (extracellular to periplasm) | L-alanine-L-glutamate [extracellular space] <-> L-alanine-L-glutamate [periplasm] | several | - | k141_26_135 or k141_273_266 or k141_639_75 or k141_720_252 | -
Lactose transport via diffusion (extracellular to periplasm) | Lactose [extracellular space] <-> Lactose [periplasm] | several | - | k141_26_135 or k141_273_266 or k141_639_75 or k141_718_264 or k141_720_252 | -
L-leucine transport via diffusion (extracellular to periplasm) | L-Leucine [extracellular space] <-> L-Leucine [periplasm] | several | - | k141_26_135 or k141_273_266 or k141_639_75 or k141_718_264 or k141_720_252 | -
Lipoate transport via diffusion (extracellular to periplasm) | Lipoate [extracellular space] <-> Lipoate [periplasm] | several | - | k141_26_135 or k141_273_266 or k141_639_75 or k141_720_252 | -
L-lysine transport via diffusion (extracellular to periplasm) | L-Lysine [extracellular space] <-> L-Lysine [periplasm] | several | - | k141_26_135 or k141_273_266 or k141_639_75 or k141_718_264 or k141_720_252 | -
L-Lyxose transport via diffusion (extracellular to periplasm) | L-Lyxose [extracellular space] <-> L-Lyxose [periplasm] | several | - | k141_26_135 or k141_273_266 or k141_639_75 or k141_718_264 or k141_720_252 | -
L-lactate transport via diffusion (extracellular to periplasm) | L-Lactate [extracellular space] <-> L-Lactate [periplasm] | several | - | k141_26_135 or k141_273_266 or k141_639_75 or k141_718_264 or k141_720_252 | -
D-Malate transport via diffusion (extracellular to periplasm) | D-Malate [extracellular space] <-> D-Malate [periplasm] | several | - | k141_26_135 or k141_273_266 or k141_639_75 or k141_718_264 or k141_720_252 | -
Malate transport via diffusion (extracellular to periplasm) | L-Malate [extracellular space] <-> L-Malate [periplasm] | several | - | k141_26_135 or k141_273_266 or k141_639_75 or k141_718_264 or k141_720_252 | -
Mannose 6-phosphate transport via diffusion (extracellular to periplasm) | D-Mannose 6-phosphate [extracellular space] <-> D-Mannose 6-phosphate [periplasm] | several | - | k141_26_135 or k141_273_266 or k141_639_75 or k141_718_264 or k141_720_252 | -
2-O-alpha-mannosyl-D-glycerate transport via diffusion (extracellular to periplasm) | 2(alpha-D-Mannosyl)-D-glycerate [extracellular space] <-> 2(alpha-D-Mannosyl)-D-glycerate [periplasm] | several | - | k141_26_135 or k141_273_266 or k141_639_75 or k141_718_264 or k141_720_252 | -
D-mannose transport via diffusion (extracellular to periplasm) | D-Mannose [extracellular space] <-> D-Mannose [periplasm] | several | - | k141_26_135 or k141_273_266 or k141_639_75 or k141_718_264 or k141_720_252 | -
Melibiose transport via diffusion (extracellular to periplasm) | Melibiose [extracellular space] <-> Melibiose [periplasm] | several | - | k141_26_135 or k141_273_266 or k141_639_75 or k141_718_264 or k141_720_252 | -
Methanol transport via diffusion (extracellular to periplasm) | Methanol [extracellular space] <-> Methanol [periplasm] | several | - | k141_26_135 or k141_273_266 or k141_639_75 or k141_720_252 (can also be spontaneous) | -
D-methionine transport via diffusion (extracellular to periplasm) | D-Methionine [extracellular space] <-> D-Methionine [periplasm] | several | - | k141_26_135 or k141_273_266 or k141_639_75 or k141_718_264 or k141_720_252 | -
L-methionine S-oxide diffusion (extracellular) | L-Methionine Sulfoxide [extracellular space] <-> L-Methionine Sulfoxide [periplasm] | several | - | k141_26_135 or k141_273_266 or k141_639_75 or k141_718_264 or k141_720_252 | -
L-methionine R-oxide diffusion (extracellular) | L-methionine-R-sulfoxide [extracellular space] <-> L-methionine-R-sulfoxide [periplasm] | several | - | k141_26_135 or k141_273_266 or k141_639_75 or k141_718_264 or k141_720_252 | -
L-methionine transport via diffusion (extracellular to periplasm) | L-Methionine [extracellular space] <-> L-Methionine [periplasm] | several | - | k141_26_135 or k141_273_266 or k141_639_75 or k141_718_264 or k141_720_252 | -
Magnesium (Mg+2) transport via diffusion (extracellular to periplasm) | Magnesium [extracellular space] <-> Magnesium [periplasm] | several | - | k141_26_135 or k141_273_266 or k141_639_75 or k141_718_264 or k141_720_252 | -
S-methyl-L-methionine transport via diffusion (extracellular to periplasm) | S-Methyl-L-methionine [extracellular space] <-> S-Methyl-L-methionine [periplasm] | several | - | k141_26_135 or k141_273_266 or k141_639_75 or k141_718_264 or k141_720_252 | -
Mannitol transport via diffusion (extracellular to periplasm) | D-Mannitol [extracellular space] <-> D-Mannitol [periplasm] | several | - | k141_26_135 or k141_273_266 or k141_639_75 or k141_718_264 or k141_720_252 | -
Manganese (Mn+2) transport via diffusion (extracellular to periplasm) | Manganese [extracellular space] <-> Manganese [periplasm] | several | - | k141_26_135 or k141_273_266 or k141_639_75 or k141_718_264 or k141_720_252 | -
Molybdate transport via diffusion (extracellular to periplasm) | Molybdate [extracellular space] <-> Molybdate [periplasm] | several | - | k141_26_135 or k141_273_266 or k141_639_75 or k141_718_264 or k141_720_252 | -
Methanesulfonate transport via diffusion (extracellular to periplasm) | Methanesulfonate [extracellular space] <-> Methanesulfonate [periplasm] | several | - | k141_26_135 or k141_273_266 or k141_639_75 or k141_718_264 or k141_720_252 | -
Nitrious oxide transport via diffusion (extracellular to periplasm) | Nitrous oxide [extracellular space] <-> Nitrous oxide [periplasm] | several | - | k141_26_135 or k141_273_266 or k141_639_75 or k141_718_264 or k141_720_252 | -
Nicotinic acid transport via diffusion (extracellular to periplasm) | Nicotinate [extracellular space] <-> Nicotinate [periplasm] | several | - | k141_26_135 or k141_273_266 or k141_639_75 or k141_718_264 or k141_720_252 | -
Sodium transport via diffusion (extracellular to periplasm) | Sodium [extracellular space] <-> Sodium [periplasm] | several | - | k141_26_135 or k141_273_266 or k141_639_75 or k141_718_264 or k141_720_252 | -
Ammonia transport via diffusion (extracellular to periplasm) | Ammonium [extracellular space] <-> Ammonium [periplasm] | several | - | k141_26_135 or k141_273_266 or k141_639_75 or k141_718_264 or k141_720_252 (can also be spontaneous) | -
Nickel transport via diffusion (extracellular to periplasm) | Nickel [extracellular space] <-> Nickel [periplasm] | several | - | k141_26_135 or k141_273_266 or k141_639_75 or k141_718_264 or k141_720_252 | -
NMN transport via diffusion (extracellular to periplasm) | NMN [extracellular space] <-> NMN [periplasm] | several | - | k141_26_135 or k141_273_266 or k141_639_75 or k141_718_264 or k141_720_252 | -
Nitrite transport via diffusion (extracellular to periplasm) | Nitrite [extracellular space] <-> Nitrite [periplasm] | several | - | k141_26_135 or k141_273_266 or k141_639_75 or k141_718_264 or k141_720_252 | -
Nitrate transport via diffusion (extracellular to periplasm) | Nitrate [extracellular space] <-> Nitrate [periplasm] | several | - | k141_26_135 or k141_273_266 or k141_639_75 or k141_718_264 or k141_720_252 | -
Nitric oxide transport via diffusion (extracellular to periplasm) | Nitric oxide [extracellular space] <-> Nitric oxide [periplasm] | several | - | k141_26_135 or k141_273_266 or k141_639_75 or k141_718_264 or k141_720_252 | -
Superoxide anion transport via diffusion (extracellular to periplasm) | Superoxide anion [extracellular space] <-> Superoxide anion [periplasm] | several | - | k141_26_135 or k141_273_266 or k141_639_75 or k141_718_264 or k141_720_252 | -
Oxygen transport via diffusion (extracellular to periplasm) | O2 [extracellular space] <-> O2 [periplasm] | several | - | k141_26_135 or k141_273_266 or k141_639_75 or k141_718_264 or k141_720_252 (can also be spontaneous) | -
Oxaloacetate transport via diffusion extracellular to periplasm | Oxaloacetate [extracellular space] <-> Oxaloacetate [periplasm] | several | 5.3.2.2 | k141_26_135 or k141_273_266 or k141_639_75 or k141_720_252 | -
Octanoate transport via diffusion (extracellular to periplasm) | Octanoate (n-C8:0) [extracellular space] <-> Octanoate (n-C8:0) [periplasm] | several | - | k141_26_135 or k141_273_266 or k141_639_75 or k141_718_264 or k141_720_252 | -
Ornithine transport via diffusion (extracellular to periplasm) | Ornithine [extracellular space] <-> Ornithine [periplasm] | several | - | k141_26_135 or k141_273_266 or k141_639_75 or k141_718_264 or k141_720_252 | -
Orotate transport via diffusion (extracellular to periplasm) | Orotate [extracellular space] <-> Orotate [periplasm] | several | - | k141_26_135 or k141_273_266 or k141_639_75 or k141_718_264 or k141_720_252 | -
Phenethylacetaldehyde transport via diffusion (extracellular to periplasm) | Phenylacetaldehyde [extracellular space] <-> Phenylacetaldehyde [periplasm] | several | - | k141_26_135 or k141_273_266 or k141_639_75 or k141_718_264 or k141_720_252 | -
Phenethylamine transport via diffusion (extracellular to periplasm) | Phenethylamine [extracellular space] <-> Phenethylamine [periplasm] | several | - | k141_26_135 or k141_273_266 or k141_639_75 or k141_718_264 or k141_720_252 | -
Phosphoenolpyruvate transport via diffusion extracellular to periplasm | Phosphoenolpyruvate [extracellular space] <-> Phosphoenolpyruvate [periplasm] | several | - | k141_26_135 or k141_273_266 or k141_639_75 or k141_720_252 | -
L-phenylalanine transport via diffusion (extracellular to periplasm) | L-Phenylalanine [extracellular space] <-> L-Phenylalanine [periplasm] | several | - | k141_26_135 or k141_273_266 or k141_639_75 or k141_718_264 or k141_720_252 | -
Phosphate transport via diffusion (extracellular to periplasm) | Phosphate [extracellular space] <-> Phosphate [periplasm] | several | - | k141_26_135 or k141_273_266 or k141_639_75 or k141_718_264 or k141_720_252 | -
Pantothenate transport via diffusion (extracellular to periplasm) | (R)-Pantothenate [extracellular space] <-> (R)-Pantothenate [periplasm] | several | - | k141_26_135 or k141_273_266 or k141_639_75 or k141_718_264 or k141_720_252 | -
Propanal transport via diffusion (extracellular to periplasm) | Propanal [extracellular space] <-> Propanal [periplasm] | several | - | k141_26_135 or k141_273_266 or k141_639_75 or k141_718_264 or k141_720_252 | -
Propionate transport via diffusion | Propionate (n-C3:0) [extracellular space] <-> Propionate (n-C3:0) [periplasm] | several | - | k141_26_135 or k141_273_266 or k141_639_75 or k141_718_264 or k141_720_252 | -
3-phenylpropionate transport via diffusion (extracellular to periplasm) | Phenylpropanoate [extracellular space] <-> Phenylpropanoate [periplasm] | several | - | k141_26_135 or k141_273_266 or k141_639_75 or k141_718_264 or k141_720_252 | -
Phosphonate transport via diffusion (extracellular to periplasm) | Phosphonate [extracellular space] <-> Phosphonate [periplasm] | several | - | k141_26_135 or k141_273_266 or k141_639_75 or k141_718_264 or k141_720_252 | -
L-Prolinylglycine transport via diffusion (extracellular to periplasm) | L-Prolinylglycine [extracellular space] <-> L-Prolinylglycine [periplasm] | several | - | k141_26_135 or k141_273_266 or k141_639_75 or k141_718_264 or k141_720_252 | -
L-proline transport via diffusion (extracellular to periplasm) | L-Proline [extracellular space] <-> L-Proline [periplasm] | several | - | k141_26_135 or k141_273_266 or k141_639_75 or k141_718_264 or k141_720_252 | -
Psicoselysine transporter via diffusion (extracellular) | Psicoselysine [extracellular space] <-> Psicoselysine [periplasm] | several | - | k141_26_135 or k141_273_266 or k141_639_75 or k141_718_264 or k141_720_252 | -
Phospho-L-serine transport via diffusion (extracellular to periplasm) | O-Phospho-L-serine [extracellular space] <-> O-Phospho-L-serine [periplasm] | several | - | k141_26_135 or k141_273_266 or k141_639_75 or k141_718_264 or k141_720_252 | -
Pseudouridine transport via diffusion (extracellular to periplasm) | Pseudouridine [extracellular space] <-> Pseudouridine [periplasm] | several | - | k141_26_135 or k141_273_266 or k141_639_75 or k141_720_252 | -
Putrescine transport via diffusion (extracellular to periplasm) | Putrescine [extracellular space] <-> Putrescine [periplasm] | several | - | k141_26_135 or k141_273_266 or k141_639_75 or k141_718_264 or k141_720_252 | -
Pyridoxamine transport via diffusion (extracellular) | Pyridoxamine [extracellular space] <-> Pyridoxamine [periplasm] | several | - | k141_26_135 or k141_273_266 or k141_639_75 or k141_720_252 | -
Pyridoxine transport via diffusion (extracellular) | Pyridoxine [extracellular space] <-> Pyridoxine [periplasm] | several | - | k141_26_135 or k141_273_266 or k141_639_75 or k141_720_252 | -
Pyridoxal transport via diffusion (extracellular) | Pyridoxal [extracellular space] <-> Pyridoxal [periplasm] | several | - | k141_26_135 or k141_273_266 or k141_639_75 or k141_720_252 | -
Pyruvate transport via diffusion (extracellular to periplasm) | Pyruvate [extracellular space] <-> Pyruvate [periplasm] | several | - | k141_26_135 or k141_273_266 or k141_639_75 or k141_718_264 or k141_720_252 | -
Quinate transport via diffusion (extracellular to periplasm) | Quinate [extracellular space] <-> Quinate [periplasm] | several | - | k141_26_135 or k141_273_266 or k141_639_75 or k141_720_252 | -
Ribose 5-phosphate transport via diffusion (extracellular to periplasm) | Alpha-D-Ribose 5-phosphate [extracellular space] <-> Alpha-D-Ribose 5-phosphate [periplasm] | several | - | k141_26_135 or k141_273_266 or k141_639_75 or k141_718_264 or k141_720_252 | -
Raffinose transport transport via diffusion extracellular to periplasm | Raffinose [extracellular space] <-> Raffinose [periplasm] | several | - | k141_26_135 or k141_273_266 or k141_639_75 or k141_720_252 | -
Ribose transport via diffusion (extracellular to periplasm) | D-Ribose [extracellular space] <-> D-Ribose [periplasm] | several | - | k141_26_135 or k141_273_266 or k141_639_75 or k141_718_264 or k141_720_252 | -
L-rhamnose transport via diffusion (extracellular to periplasm) | L-Rhamnose [extracellular space] <-> L-Rhamnose [periplasm] | several | - | k141_26_135 or k141_273_266 or k141_639_75 or k141_718_264 or k141_720_252 | -
Salmochelin SX via diffusion extracellular to periplasm | Salmochelin-SX [extracellular space] <-> Salmochelin-SX [periplasm] | several | - | k141_26_135 or k141_273_266 or k141_639_75 or k141_720_252 | -
D-sorbitol transport via diffusion (extracellular to periplasm) | D-Sorbitol [extracellular space] <-> D-Sorbitol [periplasm] | several | - | k141_26_135 or k141_273_266 or k141_639_75 or k141_718_264 or k141_720_252 | -
Selenate transport via diffusion (extracellular to periplasm) | Selenate [extracellular space] <-> Selenate [periplasm] | several | - | k141_26_135 or k141_273_266 or k141_639_75 or k141_720_252 | -
L-serine transport via diffusion (extracellular to periplasm) | L-Serine [extracellular space] <-> L-Serine [periplasm] | several | - | k141_26_135 or k141_273_266 or k141_639_75 or k141_718_264 or k141_720_252 | -
Shikimate transport via diffusion (extracellular to periplasm) | Shikimate [extracellular space] <-> Shikimate [periplasm] | several | - | k141_26_135 or k141_273_266 or k141_639_75 or k141_718_264 or k141_720_252 | -
Selenite transport via diffusion (extracellular to periplasm) | Selenite [extracellular space] <-> Selenite [periplasm] | several | - | k141_26_135 or k141_273_266 or k141_639_75 or k141_720_252 | -
Sulfite transport via diffusion (extracellular to periplasm) | Sulfite [extracellular space] <-> Sulfite [periplasm] | several | - | k141_26_135 or k141_273_266 or k141_639_75 or k141_718_264 or k141_720_252 | -
Sulfate transport via diffusion (extracellular to periplasm) | Sulfate [extracellular space] <-> Sulfate [periplasm] | several | - | k141_26_135 or k141_273_266 or k141_639_75 or k141_718_264 or k141_720_252 | -
Spermidine transport via diffusion (extracellular to periplasm) | Spermidine [extracellular space] <-> Spermidine [periplasm] | several | - | k141_26_135 or k141_273_266 or k141_639_75 or k141_718_264 or k141_720_252 | -
Succinate transport via diffusion (extracellular to periplasm) | Succinate [extracellular space] <-> Succinate [periplasm] | several | - | k141_26_135 or k141_273_266 or k141_639_75 or k141_718_264 or k141_720_252 | -
Sucrose transport transport via diffusion (extracellular to periplasm) | Sucrose [extracellular space] <-> Sucrose [periplasm] | several | - | k141_26_135 or k141_273_266 or k141_639_75 or k141_720_252 | -
Sucrose transport via permease | Sucrose [periplasm] -> Sucrose [cytosol] | several | - | k141_639_200 | -
Sulfoaceate transport via diffusion (extracellular to periplasm) | Sulfoacetate [extracellular space] <-> Sulfoacetate [periplasm] | several | - | k141_26_135 or k141_273_266 or k141_639_75 or k141_718_264 or k141_720_252 | -
D Tagatose transport via diffusion extracellular to periplasm | D-Tagatose [extracellular space] <-> D-Tagatose [periplasm] | several | - | k141_26_135 or k141_273_266 or k141_639_75 or k141_720_252 | -
D-tartrate transport via diffusion (extracellular to periplasm) | D-tartrate [extracellular space] <-> D-tartrate [periplasm] | several | - | k141_26_135 or k141_273_266 or k141_639_75 or k141_720_252 | -
Tartrate transport via diffusion (extracellular to periplasm) | L-tartrate [extracellular space] <-> L-tartrate [periplasm] | several | - | k141_26_135 or k141_273_266 or k141_639_75 or k141_718_264 or k141_720_252 | -
Taurine transport via diffusion (extracellular to periplasm) | Taurine [extracellular space] <-> Taurine [periplasm] | several | - | k141_26_135 or k141_273_266 or k141_639_75 or k141_718_264 or k141_720_252 | -
Thiocyanate transport via diffusion (extracellular to periplasm) | Thiocyanate [extracellular space] <-> Thiocyanate [periplasm] | several | - | k141_26_135 or k141_273_266 or k141_639_75 or k141_718_264 or k141_720_252 | -
Tetrathionate transport via diffusion extracellular to periplasm | Tetrathionate [extracellular space] <-> Tetrathionate [periplasm] | several | - | k141_26_135 or k141_273_266 or k141_639_75 or k141_720_252 | -
Thymidine transport via diffusion (extracellular to periplasm) | Thymidine [extracellular space] <-> Thymidine [periplasm] | several | - | k141_26_135 or k141_273_266 or k141_639_75 or k141_718_264 or k141_720_252 | -
Thiamine transport via diffusion (extracellular to periplasm) | Thiamin [extracellular space] <-> Thiamin [periplasm] | several | - | k141_26_135 or k141_273_266 or k141_639_75 or k141_718_264 or k141_720_252 | -
Phospho-L-threonine transport via diffusion (extracellular to periplasm) | L-Threonine O-3-phosphate [extracellular space] <-> L-Threonine O-3-phosphate [periplasm] | several | - | k141_26_135 or k141_273_266 or k141_639_75 or k141_718_264 or k141_720_252 | -
L-threonine transport via diffusion (extracellular to periplasm) | L-Threonine [extracellular space] <-> L-Threonine [periplasm] | several | - | k141_26_135 or k141_273_266 or k141_639_75 or k141_718_264 or k141_720_252 | -
Thymine transport via diffusion (extracellular to periplasm) | Thymine [extracellular space] <-> Thymine [periplasm] | several | - | k141_26_135 or k141_273_266 or k141_639_75 or k141_718_264 or k141_720_252 | -
Trimethylamine N-oxide transport via diffusion (extracellular to periplasm) | Trimethylamine N-oxide [extracellular space] <-> Trimethylamine N-oxide [periplasm] | several | - | k141_26_135 or k141_273_266 or k141_639_75 or k141_718_264 or k141_720_252 | -
Trimethylamine transport via diffusion (extracellular to periplasm) | Trimethylamine [extracellular space] <-> Trimethylamine [periplasm] | several | - | k141_26_135 or k141_273_266 or k141_639_75 or k141_718_264 or k141_720_252 | -
Trehalose transport via diffusion (extracellular to periplasm) | Trehalose [extracellular space] <-> Trehalose [periplasm] | several | - | k141_26_135 or k141_273_266 or k141_639_75 or k141_718_264 or k141_720_252 | -
L-tryptophan transport via diffusion (extracellular to periplasm) | L-Tryptophan [extracellular space] <-> L-Tryptophan [periplasm] | several | - | k141_26_135 or k141_273_266 or k141_639_75 or k141_718_264 or k141_720_252 | -
Thiosulfate transport via diffusion (extracellular to periplasm) | Thiosulfate [extracellular space] <-> Thiosulfate [periplasm] | several | - | k141_26_135 or k141_273_266 or k141_639_75 or k141_718_264 or k141_720_252 | -
Tetracycline transport via diffusion (extracellular to periplasm) | Tetracycline [extracellular space] <-> Tetracycline [periplasm] | several | - | k141_26_135 or k141_273_266 or k141_639_75 or k141_720_252 | -
Tyramine transport via diffusion (extracellular to periplasm) | Tyramine [extracellular space] <-> Tyramine [periplasm] | several | - | k141_26_135 or k141_273_266 or k141_639_75 or k141_718_264 or k141_720_252 | -
Phopho-L-tyrosine transport via diffusion (extracellular to periplasm) | Phosphotyrosine [extracellular space] <-> Phosphotyrosine [periplasm] | several | - | k141_26_135 or k141_273_266 or k141_639_75 or k141_718_264 or k141_720_252 | -
L-tyrosine transport via diffusion (extracellular to periplasm) | L-Tyrosine [extracellular space] <-> L-Tyrosine [periplasm] | several | - | k141_26_135 or k141_273_266 or k141_639_75 or k141_718_264 or k141_720_252 | -
UDP-N-acetyl-D-glucosamine transport via diffusion (extracellular to periplasm) | UDP-N-acetyl-D-glucosamine [extracellular space] <-> UDP-N-acetyl-D-glucosamine [periplasm] | several | - | k141_26_135 or k141_273_266 or k141_639_75 or k141_718_264 or k141_720_252 | -
UDP-N-acetyl-D-galactosamine transport via diffusion (extracellular to periplasm) | UDP-N-acetyl-D-galactosamine [extracellular space] <-> UDP-N-acetyl-D-galactosamine [periplasm] | several | - | k141_26_135 or k141_273_266 or k141_639_75 or k141_718_264 or k141_720_252 | -
UDPgalactose transport via diffusion (extracellular to periplasm) | UDPgalactose [extracellular space] <-> UDPgalactose [periplasm] | several | - | k141_26_135 or k141_273_266 or k141_639_75 or k141_718_264 or k141_720_252 | -
UDP-D-glucuronate transport via diffusion (extracellular to periplasm) | UDP-D-glucuronate [extracellular space] <-> UDP-D-glucuronate [periplasm] | several | - | k141_26_135 or k141_273_266 or k141_639_75 or k141_718_264 or k141_720_252 | -
UDPglucose transport via diffusion (extracellular to periplasm) | UDPglucose [extracellular space] <-> UDPglucose [periplasm] | several | - | k141_26_135 or k141_273_266 or k141_639_75 or k141_718_264 or k141_720_252 | -
UMP transport via diffusion (extracellular to periplasm) | UMP [extracellular space] <-> UMP [periplasm] | several | - | k141_26_135 or k141_273_266 or k141_639_75 or k141_718_264 or k141_720_252 | -
Uric acid transport | Urate [extracellular space] <-> Urate [periplasm] | several | - | k141_26_135 or k141_273_266 or k141_639_75 or k141_720_252 | -
Uracil transport via diffusion (extracellular to periplasm) | Uracil [extracellular space] <-> Uracil [periplasm] | several | - | k141_26_135 or k141_273_266 or k141_639_75 or k141_718_264 or k141_720_252 | -
Urea transport via diffusion (extracellular to periplasm) | Urea [extracellular space] <-> Urea [periplasm] | several | - | k141_26_135 or k141_273_266 or k141_639_75 or k141_718_264 or k141_720_252 | -
L-valine transport via diffusion (extracellular to periplasm) | L-Valine [extracellular space] <-> L-Valine [periplasm] | several | - | k141_26_135 or k141_273_266 or k141_639_75 or k141_718_264 or k141_720_252 | -
Xanthine transport via diffusion (extracellular to periplasm) | Xanthine [extracellular space] <-> Xanthine [periplasm] | several | - | k141_26_135 or k141_273_266 or k141_639_75 or k141_718_264 or k141_720_252 | -
XMP transport via diffusion (extracellular to periplasm) | Xanthosine 5'-phosphate [extracellular space] <-> Xanthosine 5'-phosphate [periplasm] | several | - | k141_26_135 or k141_273_266 or k141_639_75 or k141_718_264 or k141_720_252 | -
Xanthosine transport via diffusion (extracellular to periplasm) | Xanthosine [extracellular space] <-> Xanthosine [periplasm] | several | - | k141_26_135 or k141_273_266 or k141_639_75 or k141_718_264 or k141_720_252 | -
L-xylulose transport via diffusion (extracellular to periplasm) | L-Xylulose [extracellular space] <-> L-Xylulose [periplasm] | several | - | k141_26_135 or k141_273_266 or k141_639_75 or k141_718_264 or k141_720_252 | -
D-xylose transport via diffusion (extracellular to periplasm) | D-Xylose [extracellular space] <-> D-Xylose [periplasm] | several | - | k141_26_135 or k141_273_266 or k141_639_75 or k141_718_264 or k141_720_252 | -
Zinc (Zn+2) transport via diffusion (extracellular to periplasm) | Zinc [extracellular space] <-> Zinc [periplasm] | several | - | k141_26_135 or k141_273_266 or k141_639_75 or k141_718_264 or k141_720_252 | -